A KEGG organism pathway
Organism: Thermus thermophilus JL-18 (Prokaryotes > Bacteria > Deinococcota > Thermus) (part 1 of 2)
Derived from the reference map by orthology, which does not show that the pathway is active here.

## Reaction sequence 1 (genes listed for only part of it)
Step 1: Catechol <=> 2-Hydroxymuconate semialdehyde. Catechol + Oxygen <=> 2-Hydroxymuconate semialdehyde (R00816, EC 1.13.11.2). Catalysed by catechol 2,3-dioxygenase: TtJL18_1250.
Step 2: 2-Hydroxymuconate semialdehyde <=> 2-Hydroxymuconate. 2-Hydroxymuconate semialdehyde + NAD+ + H2O <=> 2-Hydroxymuconate + NADH + H+ (R02762, EC 1.2.1.85). Catalysed by aminomuconate-semialdehyde/2-hydroxymuconate-6-semialdehyde dehydrogenase: TtJL18_2422.
Step 3: 2-Hydroxymuconate <=> gamma-Oxalocrotonate (R03966, EC 5.3.2.6). Catalysed by 4-oxalocrotonate tautomerase: TtJL18_2424.
Step 4: gamma-Oxalocrotonate <=> 2-Hydroxy-2,4-pentadienoate. Reaction R02602. No gene is listed for this step.
Alternative to steps 2-4: 2-Hydroxymuconate semialdehyde <=> 2-Hydroxy-2,4-pentadienoate. 2-Hydroxy-2,4-pentadienoate + Formate <=> 2-Hydroxymuconate semialdehyde + H2O (R02604, EC 3.7.1.9). Catalysed by 2-hydroxymuconate-semialdehyde hydrolase: TtJL18_2419.
Step 5: 2-Hydroxy-2,4-pentadienoate <=> 4-Hydroxy-2-oxopentanoate. 2-Hydroxy-2,4-pentadienoate + H2O <=> 4-Hydroxy-2-oxopentanoate (R02601, EC 4.2.1.80). Catalysed by 2-keto-4-pentenoate hydratase: TtJL18_2421.
Step 6: 4-Hydroxy-2-oxopentanoate <=> Pyruvate + Acetaldehyde. Acetaldehyde + Pyruvate <=> 4-Hydroxy-2-oxopentanoate (R00750, EC 4.1.3.39). Catalysed by 4-hydroxy 2-oxovalerate aldolase: TtJL18_2427.
Step 7: Acetaldehyde <=> Acetyl-CoA. Acetaldehyde + CoA + NAD+ <=> Acetyl-CoA + NADH + H+ (R00228, EC 1.2.1.10). Catalysed by acetaldehyde dehydrogenase: TtJL18_2428.
Step 8: New starting compound: 4-Methylcatechol <=> 2-Hydroxy-5-methyl-cis,cis-muconic semialdehyde. 4-Methylcatechol + Oxygen <=> 2-Hydroxy-5-methyl-cis,cis-muconic semialdehyde (R05295, EC 1.13.11.2). Catalysed by catechol 2,3-dioxygenase: TtJL18_1250.
Step 9: 2-Hydroxy-5-methyl-cis,cis-muconic semialdehyde <=> 2-Hydroxy-5-methyl-cis,cis-muconate. 2-Hydroxy-5-methyl-cis,cis-muconic semialdehyde + NAD+ + H2O <=> 2-Hydroxy-5-methyl-cis,cis-muconate + NADH + H+ (R05353, EC 1.2.1.85). Catalysed by aminomuconate-semialdehyde/2-hydroxymuconate-6-semialdehyde dehydrogenase: TtJL18_2422.
Step 10: 2-Hydroxy-5-methyl-cis,cis-muconate <=> 2-Oxo-5-methyl-cis-muconate (R05389, EC 5.3.2.6). Catalysed by 4-oxalocrotonate tautomerase: TtJL18_2424.
Step 11: 2-Oxo-5-methyl-cis-muconate <=> 2-Hydroxy-cis-hex-2,4-dienoate. Reaction R05374. No gene is listed for this step.
Alternative to steps 9-11: 2-Hydroxy-5-methyl-cis,cis-muconic semialdehyde <=> 2-Hydroxy-cis-hex-2,4-dienoate. 2-Hydroxy-5-methyl-cis,cis-muconic semialdehyde + H2O <=> Formate + 2-Hydroxy-cis-hex-2,4-dienoate (R05865, EC 3.7.1.9). Catalysed by 2-hydroxymuconate-semialdehyde hydrolase: TtJL18_2419.
Step 12: 2-Hydroxy-cis-hex-2,4-dienoate <=> 4-Hydroxy-2-oxohexanoic acid. Reaction R05864. No gene is listed for this step.
Step 13: 4-Hydroxy-2-oxohexanoic acid <=> Pyruvate + Propanal. Reaction R05298. No gene is listed for this step.
Step 14: Propanal <=> Propanoyl-CoA. Reaction R09097. No gene is listed for this step.

## Reaction sequence 2
Step 1: D-Fructose 6-phosphate + D-Glyceraldehyde 3-phosphate <=> D-Erythrose 4-phosphate + D-Xylulose 5-phosphate (R01067, EC 2.2.1.1). Catalysed by transketolase: TtJL18_1811.
Step 2: D-Erythrose 4-phosphate + D-Fructose 6-phosphate <=> Sedoheptulose 7-phosphate + D-Glyceraldehyde 3-phosphate. Sedoheptulose 7-phosphate + D-Glyceraldehyde 3-phosphate <=> D-Erythrose 4-phosphate + D-Fructose 6-phosphate (R08575, EC 2.2.1.2). Catalysed by transaldolase: TtJL18_0994.
Step 3: Sedoheptulose 7-phosphate + D-Glyceraldehyde 3-phosphate <=> D-Ribose 5-phosphate + D-Xylulose 5-phosphate (R01641, EC 2.2.1.1). Catalysed by transketolase: TtJL18_1811.
Step 4: D-Xylulose 5-phosphate <=> D-Ribulose 5-phosphate. D-Ribulose 5-phosphate <=> D-Xylulose 5-phosphate (R01529, EC 5.1.3.1). Catalysed by ribulose-phosphate 3-epimerase: TtJL18_1809.
Step 5: D-Ribulose 5-phosphate <=> D-Ribose 5-phosphate. D-Ribose 5-phosphate <=> D-Ribulose 5-phosphate (R01056, EC 5.3.1.6). Catalysed by ribose 5-phosphate isomerase A: TtJL18_0751.

## Reaction sequence 3
Step 1: Phosphoenolpyruvate + CO2 <=> Oxaloacetate. Orthophosphate + Oxaloacetate <=> H2O + Phosphoenolpyruvate + CO2 (R00345, EC 4.1.1.31). Catalysed by phosphoenolpyruvate carboxylase: TtJL18_1445.
Step 2: Oxaloacetate <=> (S)-Malate. (S)-Malate + NAD+ <=> Oxaloacetate + NADH + H+ (R00342, EC 1.1.1.37). Catalysed by malate dehydrogenase: TtJL18_1540.

## Reaction sequence 4 (genes listed for only part of it)
Step 1: Acetyl-CoA <=> Pyruvate. 2 Reduced ferredoxin + Acetyl-CoA + CO2 + 2 H+ <=> 2 Oxidized ferredoxin + Pyruvate + CoA (R01196, EC 1.2.7.11). Catalysed by 2-oxoglutarate/2-oxoacid ferredoxin oxidoreductase subunit alpha: TtJL18_2042; 2-oxoglutarate/2-oxoacid ferredoxin oxidoreductase subunit beta: TtJL18_2043.
Step 2: Pyruvate <=> Phosphoenolpyruvate. ATP + Pyruvate + H2O <=> AMP + Phosphoenolpyruvate + Orthophosphate (R00199, EC 2.7.9.2). Catalysed by pyruvate, water dikinase: TtJL18_0544.
Step 3: Phosphoenolpyruvate <=> Oxaloacetate. Reaction R00345 (TtJL18_1445), as in step 1 of reaction sequence 3.
Step 4: Oxaloacetate <=> (S)-Malate. Reaction R00342 (TtJL18_1540), as in step 2 of reaction sequence 3.
Step 5: (S)-Malate <=> Fumarate. (S)-Malate <=> Fumarate + H2O (R01082, EC 4.2.1.2). Catalysed by fumarate hydratase, class II: TtJL18_1517.
Step 6: Fumarate <=> Succinate. Quinone + Succinate <=> Hydroquinone + Fumarate (R02164, EC 1.3.5.1). Catalysed by succinate dehydrogenase flavoprotein subunit: TtJL18_0593; succinate dehydrogenase iron-sulfur subunit: TtJL18_0594, TtJL18_2314; succinate dehydrogenase cytochrome b subunit: TtJL18_0591; succinate dehydrogenase membrane anchor subunit: TtJL18_0592.
Step 7: Succinate <=> Succinyl-CoA. ATP + Succinate + CoA <=> ADP + Orthophosphate + Succinyl-CoA (R00405, EC 6.2.1.5). Catalysed by succinyl-CoA synthetase alpha subunit: TtJL18_1539; succinyl-CoA synthetase beta subunit: TtJL18_1538.
Step 8: Succinyl-CoA <=> 2-Oxoglutarate. 2 Reduced ferredoxin + Succinyl-CoA + CO2 + 2 H+ <=> 2 Oxidized ferredoxin + 2-Oxoglutarate + CoA (R01197, EC 1.2.7.11, 1.2.7.3). Catalysed by 2-oxoglutarate/2-oxoacid ferredoxin oxidoreductase subunit alpha: TtJL18_2042; 2-oxoglutarate/2-oxoacid ferredoxin oxidoreductase subunit beta: TtJL18_2043.
Step 9: 2-Oxoglutarate <=> Isocitrate. Isocitrate + NADP+ <=> 2-Oxoglutarate + CO2 + NADPH + H+ (R00267, EC 1.1.1.42). Catalysed by isocitrate dehydrogenase: TtJL18_0507.
Step 10: Isocitrate <=> cis-Aconitate. Isocitrate <=> cis-Aconitate + H2O (R01900, EC 4.2.1.3). Catalysed by aconitate hydratase: TtJL18_1321.
Step 11: cis-Aconitate <=> Citrate. Citrate <=> cis-Aconitate + H2O (R01325, EC 4.2.1.3). Catalysed by aconitate hydratase: TtJL18_1321.
Step 12: Citrate <=> (3S)-Citryl-CoA. Reaction R01322. No gene is listed for this step.
Step 13: (3S)-Citryl-CoA <=> Oxaloacetate + Acetyl-CoA. Reaction R00354. No gene is listed for this step.

## Reaction sequence 5 (genes listed for only part of it)
Step 1: CO2 + D-Ribulose 1,5-bisphosphate <=> 3-Phospho-D-glycerate. Reaction R00024. No gene is listed for this step.
Step 2: 3-Phospho-D-glycerate <=> 3-Phospho-D-glyceroyl phosphate. ATP + 3-Phospho-D-glycerate <=> ADP + 3-Phospho-D-glyceroyl phosphate (R01512, EC 2.7.2.3). Catalysed by phosphoglycerate kinase: TtJL18_1141.
Step 3: 3-Phospho-D-glyceroyl phosphate <=> D-Glyceraldehyde 3-phosphate. D-Glyceraldehyde 3-phosphate + Orthophosphate + NAD+ <=> 3-Phospho-D-glyceroyl phosphate + NADH + H+ (R01061, EC 1.2.1.12). Catalysed by glyceraldehyde 3-phosphate dehydrogenase (phosphorylating): TtJL18_1142.
Step 4: D-Glyceraldehyde 3-phosphate <=> Glycerone phosphate (R01015, EC 5.3.1.1). Catalysed by triosephosphate isomerase (TIM): TtJL18_1110.
Step 5: D-Glyceraldehyde 3-phosphate + Glycerone phosphate <=> D-Fructose 1,6-bisphosphate. D-Fructose 1,6-bisphosphate <=> Glycerone phosphate + D-Glyceraldehyde 3-phosphate (R01068, EC 4.1.2.13). Catalysed by fructose 1,6-bisphosphate aldolase/phosphatase: TtJL18_1069; fructose-bisphosphate aldolase, class II: TtJL18_0271.
Step 6: D-Fructose 1,6-bisphosphate <=> D-Fructose 6-phosphate. D-Fructose 1,6-bisphosphate + H2O <=> D-Fructose 6-phosphate + Orthophosphate (R00762, EC 3.1.3.11). Catalysed by fructose 1,6-bisphosphate aldolase/phosphatase: TtJL18_1069; fructose-1,6-bisphosphatase II: TtJL18_0601.
Step 7: D-Fructose 6-phosphate + D-Glyceraldehyde 3-phosphate <=> D-Erythrose 4-phosphate + D-Xylulose 5-phosphate. Reaction R01067 (TtJL18_1811), as in step 1 of reaction sequence 2.
Step 8: D-Erythrose 4-phosphate + Glycerone phosphate <=> Sedoheptulose 1,7-bisphosphate. Sedoheptulose 1,7-bisphosphate <=> Glycerone phosphate + D-Erythrose 4-phosphate (R01829, EC 4.1.2.13). Catalysed by fructose-bisphosphate aldolase, class II: TtJL18_0271.
Step 9: From the product of step 7: D-Erythrose 4-phosphate + D-Fructose 6-phosphate <=> Sedoheptulose 7-phosphate + D-Glyceraldehyde 3-phosphate. Reaction R08575 (TtJL18_0994), as in step 2 of reaction sequence 2.
Step 10: From the product of step 8: Sedoheptulose 1,7-bisphosphate <=> Sedoheptulose 7-phosphate. Reaction R01845. No gene is listed for this step.
Step 11: Sedoheptulose 7-phosphate + D-Glyceraldehyde 3-phosphate <=> D-Ribose 5-phosphate + D-Xylulose 5-phosphate. Reaction R01641 (TtJL18_1811), as in step 3 of reaction sequence 2.
Step 12: D-Ribose 5-phosphate <=> D-Ribulose 5-phosphate. Reaction R01056 (TtJL18_0751), as in step 5 of reaction sequence 2.
Step 13: From the product of step 11: D-Xylulose 5-phosphate <=> D-Ribulose 5-phosphate. Reaction R01529 (TtJL18_1809), as in step 4 of reaction sequence 2.
Step 14: D-Ribulose 5-phosphate <=> D-Ribulose 1,5-bisphosphate. Reaction R01523. No gene is listed for this step.

## Reaction sequence 6 (genes listed for only part of it)
Step 1: Phenylacetic acid <=> Phenylacetyl-CoA. ATP + Phenylacetic acid + CoA <=> AMP + Diphosphate + Phenylacetyl-CoA (R02539, EC 6.2.1.30). Catalysed by phenylacetate-CoA ligase: TtJL18_1084.
Step 2: Phenylacetyl-CoA <=> 2-(1,2-Epoxy-1,2-dihydrophenyl)acetyl-CoA. Phenylacetyl-CoA + Oxygen + NADPH + H+ <=> 2-(1,2-Epoxy-1,2-dihydrophenyl)acetyl-CoA + H2O + NADP+ (R09838, EC 1.14.13.149). Catalysed by ring-1,2-phenylacetyl-CoA epoxidase subunit PaaA: TtJL18_1078; ring-1,2-phenylacetyl-CoA epoxidase subunit PaaB: TtJL18_1079; ring-1,2-phenylacetyl-CoA epoxidase subunit PaaC: TtJL18_1080; ring-1,2-phenylacetyl-CoA epoxidase subunit PaaD: TtJL18_1081.
Step 3: 2-(1,2-Epoxy-1,2-dihydrophenyl)acetyl-CoA <=> 2-Oxepin-2(3H)-ylideneacetyl-CoA (R09837, EC 5.3.3.18). Catalysed by 2-(1,2-epoxy-1,2-dihydrophenyl)acetyl-CoA isomerase: TtJL18_0099.
Step 4: 2-Oxepin-2(3H)-ylideneacetyl-CoA <=> 3-Oxo-5,6-dehydrosuberyl-CoA semialdehyde. 2-Oxepin-2(3H)-ylideneacetyl-CoA + H2O <=> 3-Oxo-5,6-dehydrosuberyl-CoA semialdehyde (R09836, EC 3.3.2.12). Catalysed by oxepin-CoA hydrolase / 3-oxo-5,6-dehydrosuberyl-CoA semialdehyde dehydrogenase: TtJL18_1082.
Step 5: 3-Oxo-5,6-dehydrosuberyl-CoA semialdehyde <=> 3-Oxo-5,6-dehydrosuberyl-CoA. 3-Oxo-5,6-dehydrosuberyl-CoA semialdehyde + NADP+ + H2O <=> 3-Oxo-5,6-dehydrosuberyl-CoA + NADPH + H+ (R09820, EC 1.2.1.91). Catalysed by oxepin-CoA hydrolase / 3-oxo-5,6-dehydrosuberyl-CoA semialdehyde dehydrogenase: TtJL18_1082.
Step 6: 3-Oxo-5,6-dehydrosuberyl-CoA <=> 5-Carboxy-2-pentenoyl-CoA. 3-Oxo-5,6-dehydrosuberyl-CoA + CoA <=> 5-Carboxy-2-pentenoyl-CoA + Acetyl-CoA (R09839, EC 2.3.1.223). Catalysed by 2-(1,2-epoxy-1,2-dihydrophenyl)acetyl-CoA isomerase: TtJL18_0099.
Step 7: 5-Carboxy-2-pentenoyl-CoA <=> (3S)-3-Hydroxyadipyl-CoA. Reaction R06942. No gene is listed for this step.
Step 8: (3S)-3-Hydroxyadipyl-CoA <=> 3-Oxoadipyl-CoA. (3S)-3-Hydroxyadipyl-CoA + NAD+ <=> 3-Oxoadipyl-CoA + NADH + H+ (R06941, EC 1.1.1.157). Catalysed by 3-hydroxybutyryl-CoA dehydrogenase: TtJL18_0785.
Step 9: 3-Oxoadipyl-CoA <=> Succinyl-CoA. Succinyl-CoA + Acetyl-CoA <=> CoA + 3-Oxoadipyl-CoA (R00829, EC 2.3.1.16). Catalysed by acetyl-CoA acyltransferase: TtJL18_1157, TtJL18_1380.

## Reaction sequence 7 (genes listed for only part of it)
Step 1: Glycine <=> L-Serine. 5,10-Methylenetetrahydrofolate + Glycine + H2O <=> Tetrahydrofolate + L-Serine (R00945, EC 2.1.2.1). Catalysed by glycine hydroxymethyltransferase: TtJL18_0518.
Step 2: L-Serine <=> Hydroxypyruvate. L-Serine + Glyoxylate <=> Hydroxypyruvate + Glycine (R00588, EC 2.6.1.45). Catalysed by alanine-glyoxylate transaminase / serine-glyoxylate transaminase / serine-pyruvate transaminase: TtJL18_0233.
Step 3: Hydroxypyruvate <=> D-Glycerate. D-Glycerate + NAD+ <=> Hydroxypyruvate + NADH + H+ (R01388, EC 1.1.1.26). Catalysed by glyoxylate reductase: TtJL18_1266.
Step 4: D-Glycerate <=> 2-Phospho-D-glycerate. D-Glycerate + ATP <=> 2-Phospho-D-glycerate + ADP (R08572, EC 2.7.1.165). Catalysed by glycerate 2-kinase: TtJL18_1575.
Step 5: 2-Phospho-D-glycerate <=> Phosphoenolpyruvate. 2-Phospho-D-glycerate <=> Phosphoenolpyruvate + H2O (R00658, EC 4.2.1.11). Catalysed by enolase 1/2/3: TtJL18_0003.
Step 6: Phosphoenolpyruvate <=> Oxaloacetate. Reaction R00345 (TtJL18_1445), as in step 1 of reaction sequence 3.
Step 7: Oxaloacetate <=> (S)-Malate. Reaction R00342 (TtJL18_1540), as in step 2 of reaction sequence 3.
Step 8: (S)-Malate <=> L-Malyl-CoA. Reaction R01256. No gene is listed for this step.
Step 9: L-Malyl-CoA <=> Glyoxylate. Reaction R00473. No gene is listed for this step.
Step 10: Glyoxylate <=> Glycine. Reaction R00588 (TtJL18_0233), as in step 2 of reaction sequence 7.

## Reaction sequence 8 (genes listed for only part of it)
Step 1: beta-D-Glucose 6-phosphate <=> D-Glucono-1,5-lactone 6-phosphate. Reaction R02736 or R10907. No gene is listed for this step.
Step 2: D-Glucono-1,5-lactone 6-phosphate <=> 6-Phospho-D-gluconate. Reaction R02035. No gene is listed for this step.
Step 3: 6-Phospho-D-gluconate <=> D-Ribulose 5-phosphate. Reaction R01528 or R10221. No gene is listed for this step.
Step 4: D-Ribulose 5-phosphate <=> D-Xylulose 5-phosphate. Reaction R01529 (TtJL18_1809), as in step 4 of reaction sequence 2.
Step 5: From the product of step 3: D-Ribulose 5-phosphate <=> D-Ribose 5-phosphate. Reaction R01056 (TtJL18_0751), as in step 5 of reaction sequence 2.
Step 6: D-Ribose 5-phosphate + D-Xylulose 5-phosphate <=> Sedoheptulose 7-phosphate + D-Glyceraldehyde 3-phosphate. Reaction R01641 (TtJL18_1811), as in step 3 of reaction sequence 2.
Step 7: Sedoheptulose 7-phosphate + D-Glyceraldehyde 3-phosphate <=> D-Erythrose 4-phosphate + D-Fructose 6-phosphate. Reaction R08575 (TtJL18_0994), as in step 2 of reaction sequence 2.
Step 8: D-Erythrose 4-phosphate + D-Xylulose 5-phosphate <=> D-Fructose 6-phosphate + D-Glyceraldehyde 3-phosphate. Reaction R01067 (TtJL18_1811), as in step 1 of reaction sequence 2.
Step 9: D-Fructose 6-phosphate <=> alpha-D-Glucose 6-phosphate. alpha-D-Glucose 6-phosphate <=> D-Fructose 6-phosphate (R13199, EC 5.3.1.9). Catalysed by glucose-6-phosphate isomerase: TtJL18_0113.
Step 10: alpha-D-Glucose 6-phosphate <=> beta-D-Glucose 6-phosphate (R02739, EC 5.3.1.9). Catalysed by glucose-6-phosphate isomerase: TtJL18_0113.

## Reaction sequence 9 (genes listed for only part of it)
Step 1: Nitrate <=> Nitrite. Nitrite + Acceptor + H2O <=> Nitrate + Reduced acceptor (R00798, EC 1.7.99.-). Catalysed by nitrate reductase / nitrite oxidoreductase, alpha subunit: TtJL18_2323; nitrate reductase / nitrite oxidoreductase, beta subunit: TtJL18_2324; nitrate reductase gamma subunit: TtJL18_2326.
Step 2: Nitrite <=> Nitric oxide. Nitric oxide + H2O + Ferricytochrome c <=> Nitrite + Ferrocytochrome c + H+ (R00783, EC 1.7.2.1). Catalysed by nitrite reductase (NO-forming) / hydroxylamine reductase: TtJL18_2300. Alternatively: Nitric oxide + H2O + Oxidized azurin <=> Nitrite + Reduced azurin + H+ (R00785, EC 1.7.2.1). Catalysed by nitrite reductase (NO-forming) / hydroxylamine reductase: TtJL18_2300.
Step 3: Nitric oxide <=> Nitrous oxide. 2 Nitric oxide + 2 Ferrocytochrome c + 2 H+ <=> Nitrous oxide + 2 Ferricytochrome c + H2O (R00294, EC 1.7.2.5). Catalysed by nitric oxide reductase subunit C: TtJL18_2297; nitric oxide reductase subunit B: TtJL18_2298.
Step 4: Nitrous oxide <=> Nitrogen. Reaction R02804. No gene is listed for this step.

## Reaction sequence 10 (genes listed for only part of it)
Step 1: D-Gluconic acid <=> 2-Dehydro-3-deoxy-D-gluconate. Reaction R01538. No gene is listed for this step.
Step 2: 2-Dehydro-3-deoxy-D-gluconate <=> 2-Dehydro-3-deoxy-6-phospho-D-gluconate. ATP + 2-Dehydro-3-deoxy-D-gluconate <=> ADP + 2-Dehydro-3-deoxy-6-phospho-D-gluconate (R01541, EC 2.7.1.45). Catalysed by 2-dehydro-3-deoxygluconokinase: TtJL18_2251.
Step 3: 2-Dehydro-3-deoxy-6-phospho-D-gluconate <=> D-Glyceraldehyde 3-phosphate + Pyruvate (R05605, EC 4.1.2.14). Catalysed by 2-dehydro-3-deoxyphosphogluconate aldolase / (4S)-4-hydroxy-2-oxoglutarate aldolase: TtJL18_2245.
Step 4: D-Glyceraldehyde 3-phosphate <=> 3-Phospho-D-glyceroyl phosphate. Reaction R01061 (TtJL18_1142), as in step 3 of reaction sequence 5.
Step 5: 3-Phospho-D-glyceroyl phosphate <=> 3-Phospho-D-glycerate. Reaction R01512 (TtJL18_1141), as in step 2 of reaction sequence 5.

## Reaction sequence 11 (genes listed for only part of it)
Step 1: Sulfate <=> Adenylyl sulfate. ATP + Sulfate <=> Diphosphate + Adenylyl sulfate (R00529, EC 2.7.7.4). Catalysed by sulfate adenylyltransferase: TtJL18_1405.
Step 2: Adenylyl sulfate <=> 3'-Phosphoadenylyl sulfate. Reaction R00509. No gene is listed for this step.
Step 3: 3'-Phosphoadenylyl sulfate <=> Sulfite. Thioredoxin + 3'-Phosphoadenylyl sulfate <=> Thioredoxin disulfide + Sulfite + Adenosine 3',5'-bisphosphate (R02021, EC 1.8.4.8). Catalysed by phosphoadenosine phosphosulfate reductase: TtJL18_1402.
Step 4: Sulfite <=> Hydrogen sulfide. Hydrogen sulfide + 6 Oxidized ferredoxin + 3 H2O <=> Sulfite + 6 Reduced ferredoxin + 6 H+ (R00859, EC 1.8.7.1). Catalysed by sulfite reductase (ferredoxin): TtJL18_1399.

## Reaction sequence 12 (genes listed for only part of it)
Step 1: 3,4-Dihydroxyphenylacetate <=> 2-Hydroxy-5-carboxymethylmuconate semialdehyde. Reaction R03303. No gene is listed for this step.
Step 2: 2-Hydroxy-5-carboxymethylmuconate semialdehyde <=> 5-Carboxymethyl-2-hydroxymuconate. 2-Hydroxy-5-carboxymethylmuconate semialdehyde + NAD+ + H2O <=> 5-Carboxymethyl-2-hydroxymuconate + NADH + H+ (R04418, EC 1.2.1.60). Catalysed by 5-carboxymethyl-2-hydroxymuconic-semialdehyde dehydrogenase: TtJL18_1093.
Step 3: 5-Carboxymethyl-2-hydroxymuconate <=> 5-Carboxy-2-oxohept-3-enedioate. Reaction R04379. No gene is listed for this step.
Step 4: 5-Carboxy-2-oxohept-3-enedioate <=> 2-Hydroxyhepta-2,4-dienedioate. 5-Carboxy-2-oxohept-3-enedioate <=> 2-Hydroxyhepta-2,4-dienedioate + CO2 (R04380, EC 4.1.1.68). Catalysed by 5-oxopent-3-ene-1,2,5-tricarboxylate decarboxylase / 2-hydroxyhepta-2,4-diene-1,7-dioate isomerase: TtJL18_1094.
Step 5: 2-Hydroxyhepta-2,4-dienedioate <=> 2-Oxohept-3-enedioate. 2-Oxohept-3-enedioate <=> 2-Hydroxyhepta-2,4-dienedioate (R04134, EC 5.3.3.-). Catalysed by 5-oxopent-3-ene-1,2,5-tricarboxylate decarboxylase / 2-hydroxyhepta-2,4-diene-1,7-dioate isomerase: TtJL18_1094.

## Further reactions
Acetyl-CoA <=> Malonyl-CoA. ATP + Acetyl-CoA + HCO3- <=> ADP + Orthophosphate + Malonyl-CoA (R00742, EC 6.4.1.2). Catalysed by acetyl-CoA carboxylase, biotin carboxylase subunit: TtJL18_0937; acetyl-CoA carboxylase carboxyl transferase subunit alpha: TtJL18_0277; acetyl-CoA carboxylase carboxyl transferase subunit beta: TtJL18_0276; acetyl-CoA carboxylase biotin carboxyl carrier protein: TtJL18_0936.
(S)-Methylmalonyl-CoA <=> (R)-Methylmalonyl-CoA. (R)-Methylmalonyl-CoA <=> (S)-Methylmalonyl-CoA (R02765, EC 5.1.99.1). Catalysed by methylmalonyl-CoA/ethylmalonyl-CoA epimerase: TtJL18_1689.
(R)-Methylmalonyl-CoA <=> Succinyl-CoA (R00833, EC 5.4.99.2). Catalysed by methylmalonyl-CoA mutase, N-terminal domain: TtJL18_0802, TtJL18_1020; methylmalonyl-CoA mutase, C-terminal domain: TtJL18_1021.
(S)-3-Hydroxybutanoyl-CoA <=> Acetoacetyl-CoA. (S)-3-Hydroxybutanoyl-CoA + NAD+ <=> Acetoacetyl-CoA + NADH + H+ (R01975, EC 1.1.1.35). Catalysed by 3-hydroxyacyl-CoA dehydrogenase: TtJL18_1158.
Acetoacetyl-CoA <=> Acetyl-CoA. 2 Acetyl-CoA <=> CoA + Acetoacetyl-CoA (R00238, EC 2.3.1.16, 2.3.1.9). Catalysed by acetyl-CoA C-acetyltransferase: TtJL18_1516; acetyl-CoA acyltransferase: TtJL18_1157, TtJL18_1380.
2-Oxoglutarate + Acetyl-CoA <=> (R)-2-Hydroxybutane-1,2,4-tricarboxylate. Acetyl-CoA + H2O + 2-Oxoglutarate <=> (R)-2-Hydroxybutane-1,2,4-tricarboxylate + CoA (R00271, EC 2.3.3.14). Catalysed by homocitrate synthase: TtJL18_1996.
(R)-2-Hydroxybutane-1,2,4-tricarboxylate <=> (Z)-But-1-ene-1,2,4-tricarboxylate. (R)-2-Hydroxybutane-1,2,4-tricarboxylate <=> (Z)-But-1-ene-1,2,4-tricarboxylate + H2O (R03444, EC 4.2.1.114). Catalysed by methanogen homoaconitase large subunit: TtJL18_1993; methanogen homoaconitase small subunit: TtJL18_1992.
(Z)-But-1-ene-1,2,4-tricarboxylate <=> Homoisocitrate. Homoisocitrate <=> (Z)-But-1-ene-1,2,4-tricarboxylate + H2O (R04371, EC 4.2.1.114). Catalysed by methanogen homoaconitase large subunit: TtJL18_1993; methanogen homoaconitase small subunit: TtJL18_1992.
(R)-2-Hydroxybutane-1,2,4-tricarboxylate <=> Homoisocitrate (R09720, EC 4.2.1.114). Catalysed by methanogen homoaconitase large subunit: TtJL18_1993; methanogen homoaconitase small subunit: TtJL18_1992.
Homoisocitrate <=> 2-Oxoadipate. Homoisocitrate + NAD+ <=> 2-Oxoadipate + CO2 + NADH + H+ (R01934, EC 1.1.1.87). Catalysed by homoisocitrate dehydrogenase: TtJL18_0670.
(R)-(Homo)2-citrate <=> cis-(Homo)2-aconitate. (R)-(Homo)2-citrate <=> cis-(Homo)2-aconitate + H2O (R10392, EC 4.2.1.114). Catalysed by methanogen homoaconitase large subunit: TtJL18_1993; methanogen homoaconitase small subunit: TtJL18_1992.
cis-(Homo)2-aconitate <=> (-)-threo-Iso(homo)2-citrate. cis-(Homo)2-aconitate + H2O <=> (-)-threo-Iso(homo)2-citrate (R10393, EC 4.2.1.114). Catalysed by methanogen homoaconitase large subunit: TtJL18_1993; methanogen homoaconitase small subunit: TtJL18_1992.
(R)-(Homo)2-citrate <=> (-)-threo-Iso(homo)2-citrate (R10391, EC 4.2.1.114). Catalysed by methanogen homoaconitase large subunit: TtJL18_1993; methanogen homoaconitase small subunit: TtJL18_1992.
(R)-(Homo)3-citrate <=> cis-(Homo)3-aconitate. (R)-(Homo)3-citrate <=> cis-(Homo)3-aconitate + H2O (R10395, EC 4.2.1.114). Catalysed by methanogen homoaconitase large subunit: TtJL18_1993; methanogen homoaconitase small subunit: TtJL18_1992.
cis-(Homo)3-aconitate <=> (-)-threo-Iso(homo)3-citrate. cis-(Homo)3-aconitate + H2O <=> (-)-threo-Iso(homo)3-citrate (R10396, EC 4.2.1.114). Catalysed by methanogen homoaconitase large subunit: TtJL18_1993; methanogen homoaconitase small subunit: TtJL18_1992.
(R)-(Homo)3-citrate <=> (-)-threo-Iso(homo)3-citrate (R10394, EC 4.2.1.114). Catalysed by methanogen homoaconitase large subunit: TtJL18_1993; methanogen homoaconitase small subunit: TtJL18_1992.
(R)-3-Hydroxybutanoyl-CoA <=> Crotonoyl-CoA. (R)-3-Hydroxybutanoyl-CoA <=> Crotonoyl-CoA + H2O (R03027, EC 4.2.1.55). Catalysed by 3-hydroxybutyryl-CoA dehydratase: TtJL18_1371.

This pathway is Microbial metabolism in diverse environments - Thermus thermophilus JL-18.
KEGG pathway ttl01120
Class: Pathway map
